Organism: Saccharomyces cerevisiae S288C
Source: YMDB

## Proteins
Probable 1-acyl-sn-glycerol-3-phosphate acyltransferase (SLC1, YDL052C, P33333); Glycerol-3-phosphate O-acyltransferase 1 (GPT1, YBL011W, P32784); Glycerol-3-phosphate O-acyltransferase 2 (GPT2, YKR067W, P36148); Lysophospholipid acyltransferase (ALE1, YOR175C, Q08548); CDP-diacylglycerol--glycerol-3-phosphate 3-phosphatidyltransferase (PGS1, YCL004W, P25578); Phosphatidate cytidylyltransferase (CDS1, YBR029C, P38221); Cardiolipin synthase (CRD1, YDL142C, Q07560); Lipase 5 (TGL5, YOR081C, Q12043); Lipase 4 (TGL4, YKR089C, P36165); Phosphatidylglycerophosphatase GEP4, mitochondrial (GEP4, YHR100C, P38812); Taz1p (N1NWI7); Cld1p (N1P9W4); Mitochondrial distribution and morphology protein 35 (MDM35, YKL053C-A, O60200); Mitochondrial distribution and morphology protein 10 (MDM10, YAL010C, P18409); Maintenance of mitochondrial morphology protein 1 (MMM1, YLL006W, P41800); Mitochondrial distribution and morphology protein 34 (MDM34, YGL219C, P53083); Phosphatidate cytidylyltransferase, mitochondrial (TAM41, YGR046W, P53230); Protein UPS1, mitochondrial (UPS1, YLR193C, Q05776); Lysophosphatidic acid:oleoyl-CoA acyltransferase 1 (LOA1, YPR139C, Q06508); Mitochondrial distribution and morphology protein 12 (MDM12, YOL009C, Q92328)

## Metabolites
Coenzyme A; Glycerol 3-phosphate; Pyrophosphate; LPA(16:0/0:0); Cytidine triphosphate; Palmityl-CoA; Dihydroxyacetone phosphate; Cytidine monophosphate; NADPH; NADP; hexadec-2-enoyl-CoA; palmitoyl-CoA; hydron; water; phosphate; PA(16:0/16:1(9Z)); CL(14:1(11Z)/15:1(9Z)/16:1(11Z)/25:0); 1-MLCL(0:0/16:0/16:0/16:0); 2-MLCL(16:0/16:0/16:0/0:0); CDP-DG(14:1(11Z)/15:1(9Z)); CDP-DG(16:1(11Z)/25:0); PA(14:1(11Z)/15:1(9Z)); PGP(16:0/16:0); PG(16:0/16:0); Glycerone phosphate

## Reactions of these enzymes among the pathway's metabolites
1. PA(14:1(11Z)/15:1(9Z)) + Hydrogen Ion + Cytidine triphosphate => Pyrophosphate + CDP-DG(14:1(11Z)/15:1(9Z)); enzyme: Phosphatidate cytidylyltransferase (CDS1), Phosphatidate cytidylyltransferase, mitochondrial (TAM41)
2. CDP-DG(14:1(11Z)/15:1(9Z)) + Glycerol 3-phosphate => PGP(16:0/16:0) + Hydrogen Ion + Cytidine monophosphate; enzyme: CDP-diacylglycerol--glycerol-3-phosphate 3-phosphatidyltransferase (PGS1)
3. PGP(16:0/16:0) + water => phosphate + PG(16:0/16:0); enzyme: Phosphatidylglycerophosphatase GEP4, mitochondrial (GEP4)
4. PG(16:0/16:0) + CDP-DG(16:1(11Z)/25:0) => Cytidine monophosphate + Hydrogen Ion + CL(14:1(11Z)/15:1(9Z)/16:1(11Z)/25:0); enzyme: Cardiolipin synthase (CRD1)
5. CL(14:1(11Z)/15:1(9Z)/16:1(11Z)/25:0) => 1-MLCL(0:0/16:0/16:0/16:0); enzyme: Cld1p (N1P9W4)
6. 2-MLCL(16:0/16:0/16:0/0:0) => CL(14:1(11Z)/15:1(9Z)/16:1(11Z)/25:0); enzyme: Taz1p (N1NWI7)

Pathway: Cardiolipin Biosynthesis CL(14:1(11Z)/15:1(9Z)/16:1(11Z)/25:0) (PW009932)